blankName (saracardoso/Metabolic_Models): Tyrosine metabolism
Organism: Homo sapiens
53 reactions and 40 genes.

1. MAR04681, EC 4.1.1.28
   H+ + phenylalanine → CO2 + phenethylamine  (cytosol)
   Genes: DDC Closed in the default model.

2. MAR04682, EC 1.4.3.4, 1.4.3.21
   H2O + O2 + phenethylamine → H+ + H2O2 + NH3 + phenylacetaldehyde  (cytosol)
   Genes: AOC1 or MAOB or AOC3 or AOC2 or MAOA Closed in the default model.

3. MAR04683, EC 1.2.1.5, 1.2.1.39
   H2O + NAD+ + phenylacetaldehyde → 2 H+ + NADH + phenylacetate  (cytosol)
   Genes: ALDH3B1 or ALDH3A1 or ALDH3B2 or ALDH1A3
   Evidence: PMID 15230339 Closed in the default model.

4. MAR04686, EC 1.2.1.5
   2 H+ + NADPH + phenylacetate → H2O + NADP+ + phenylacetaldehyde  (cytosol)
   Genes: ALDH3B1 or ALDH3A1 or ALDH3B2 or ALDH1A3
   Evidence: PMID 17379813, 18621017 Closed in the default model.

5. Formation of Tyraminium (MAR11224)
   H+ + NADPH + O2 + phenethylamine → H2O + NADP+ + tyramine  (cytosol)
   Evidence: PMID 23683503 Closed in the default model.

6. MAR08535, EC 2.8.2.1
   PAPS + tyramine → H+ + PAP + tyramine-O-sulfate  (cytosol)
   Genes: SULT1A1 or SULT1A2 or SULT1A4 or SULT1A3 Closed in the default model.

7. Formation of Dopamine (MAR11225)
   H+ + NADPH + O2 + tyramine → dopamine + H2O + NADP+  (cytosol)
   Evidence: PMID 23683503 Closed in the default model.

8. MAR07689, EC 2.8.2.1
   dopamine + PAPS → dopamine-3-O-sulfate + H+ + PAP  (cytosol)
   Genes: SULT1A1 or SULT1A2 or SULT1A4 or SULT1A3

9. Dopamine 4-O-Sulfotransferase (MAR12001), EC 2.8.2.1
   dopamine + PAPS → H+ + PAP + Dopamine 4-O-Sulphate  (cytosol)
   Genes: SULT1A1 or SULT1A3
   Evidence: PMID 23683503

10. Dopamine 4-O-Glucuronidation (MAR12002), EC 2.4.1.17
   dopamine + UDP-glucuronate → H+ + UDP + Dopamine-4-O-Glucuronide  (cytosol)
   Genes: (CHPF and CHSY1) or CSGALNACT1 or CSGALNACT2 or CHSY3
   Evidence: PMID 19116261 Closed in the default model.

11. Dopamine 3-O-Glucuronidation (MAR12003), EC 2.4.1.17
   dopamine + UDP-glucuronate → H+ + UDP + Dopamine-3-O-Glucuronide  (cytosol)
   Genes: (CHPF and CHSY1) or CSGALNACT1 or CSGALNACT2 or CHSY3
   Evidence: PMID 23683503 Closed in the default model.

12. Tyrosinase: Dopamine Oxidation (MAR12004), EC 1.14.18.1
   2 dopamine + O2 → 2 dopamine-O-quinone + 2 H2O  (cytosol)
   Genes: TYR
   Evidence: PMID 10563835 Closed in the default model.

13. Dopamine-O-Quinone Cysteine Addition (MAR12018)
   cysteine + dopamine-O-quinone → 5-S-Cysteinyldopamine  (cytosol)
   Evidence: PMID 9952424 Closed in the default model.

14. MAR04702, EC 4.1.1.-
   homogentisate + NADPH + O2 → CO2 + gentisate aldehyde + H2O + NADP+  (cytosol)

15. MAR04703, EC 1.2.1.29
   gentisate aldehyde + H2O + NAD+ → 2,5-dihydroxybenzoate + 2 H+ + NADH  (cytosol)
   Genes: AOX1
   Evidence: PMID 11569919, 16143537

16. MAR04704, EC 1.2.3.1
   gentisate aldehyde + H2O + O2 → 2,5-dihydroxybenzoate + H+ + H2O2  (cytosol)
   Genes: AOX1
   Evidence: PMID 11569919, 16143537 Closed in the default model.

17. MAR07701, EC 1.11.1.-, 1.6.3.1
   H+ + NADPH + O2 → H2O2 + NADP+  (cytosol)
   Genes: DUOX1 or DUOX2 Closed in the default model.

18. MAR08094
   noradrenaline + PAPS → H+ + norepinephrine sulfate + PAP  (cytosol)
   Genes: SULT1A3

19. MAR08529, EC 1.4.3.6, 1.4.3.21, 1.4.3.22
   H2O + methylamine + O2 → formaldehyde + H+ + H2O2 + NH3  (cytosol)
   Genes: AOC1 or AOC3 or AOC2 Closed in the default model.

20. MAR03935, EC 4.4.1.22
   formaldehyde + GSH ⇌ hydroxymethylglutathione  (cytosol)
   Genes: HMGCL

21. MAR08530, EC 1.1.1.1
   formaldehyde + GSH + NAD+ ⇌ formylglutathione + H+ + NADH  (cytosol)
   Genes: ADHFE1 or ADH6 or ADH1A or ADH7 or ADH1B or ADH5 or ADH4 or ADH1C

22. MAR08534, EC 2.8.2.1
   PAPS + triiodothyronine → 3,5,3-triiodothyronine-4-sulfate + H+ + PAP  (cytosol)
   Genes: SULT1A1 or SULT1A2 or SULT1A4 or SULT1A3 Closed in the default model.

23. MAR08537, EC 1.14.16.2
   O2 + tetrahydrobiopterin + tyrosine → 4alpha-hydroxytetrahydrobiopterin + L-dopa  (cytosol)
   Genes: TH Closed in the default model.

24. MAR08542, EC 1.14.18.1
   2 L-dopa + O2 → 2 H2O + 2 L-dopaquinone  (cytosol)
   Genes: TYR Closed in the default model.

25. MAR08541, EC 1.14.18.1
   O2 + 2 tyrosine → 2 L-dopa  (cytosol)
   Genes: TYR Closed in the default model.

26. Methylamine Oxidase (MAR01515), EC 1.4.3.6
   H2O + methylamine + O2 → formaldehyde + H2O2 + NH4+  (cytosol)
   Genes: AOC1 or AOC3 or AOC2
   Evidence: PMID 11136547, 14715500, 9131641 Closed in the default model.

27. Acetylation of Tyrosine (MAR11458), EC 2.3.1.1
   acetyl-CoA + tyrosine → CoA + H+ + N-Acetyl-Tyrosine  (mitochondria)
   Evidence: PMID 7705801, 2507878, 11005799 Closed in the default model.

28. Alternative Route for Formation of Succinylacetone, from Fumarylacetoacetate (MAR11462)
   fumarylacetoacetate + H+ + NADH → NAD+ + Succinyl-Acetoacetate  (cytosol)
   Evidence: PMID 270706, 8790725, 12052898, 16448836, 7246125, 8776026 Closed in the default model.

29. Alternative Route for Formation of Succinylacetone, from Succinyl-Acetoacetate (MAR11464)
   H+ + Succinyl-Acetoacetate → CO2 + Succinylacetone  (cytosol)
   Evidence: PMID 270706, 8790725, 12052898, 16448836, 7246125, 8776026

30. Alternative Route for Formation of Succinylacetone, from Maleylacetoacetate (MAR11463)
   4-maleylacetoacetate + H+ + NADH → NAD+ + Succinyl-Acetoacetate  (cytosol)
   Evidence: PMID 270706, 8790725, 12052898, 16448836, 7246125, 8776026

31. Formation of Vanilpyruvic Acid from Vanilalanine (MAR11467), EC 2.6.1.2
   3-O-methyldopa + AKG → glutamate + Vanilpyruvic Acid  (cytosol)
   Genes: GPT2 or GPT Closed in the default model.

32. Formation of Vanil-Lactate (MAR11468)
   H+ + NADH + Vanilpyruvic Acid → NAD+ + Vanil-Lactate  (cytosol) Closed in the default model.

33. Acetylation of 3-Methoxy-Tyrosine (MAR11470)
   acetyl-CoA + 3-O-methyldopa → CoA + H+ + N-Acetylvanilalanine  (mitochondria) Closed in the default model.

34. 3, 4-Dihydroxyphenylethanol:NADP+ Reductase (MAR12005), EC 1.1.1.2
   3,4-dihydroxyphenylacetaldehyde + H+ + NADPH → NADP+ + 3,4-Dihydroxyphenylethanol  (cytosol)
   Genes: AKR1A1
   Evidence: PMID 10797558

35. Gamma-Glutamyltransferase (MAR12014), EC 2.3.2.2
   H2O + 5-S-glutathionyl-L-dopa → glutamate + 5-S-Cysteinylglycine Dopa  (extracellular)
   Genes: GGT5
   Evidence: PMID 9195564 Closed in the default model.

36. Cysteinylglycine Dipeptidase (MAR12015)
   H2O + 5-S-Cysteinylglycine Dopa → glycine + 5-S-cysteinyldopa  (extracellular)
   Evidence: PMID 9195564 Closed in the default model.

37. MAR04685, EC 1.2.1.5, 1.2.1.39
   H2O + NAD+ + phenylacetaldehyde → 2 H+ + NADH + phenylacetate  (mitochondria)
   Genes: ALDH3B1 or ALDH3A1 or ALDH3B2 or ALDH1A3
   Evidence: PMID 15230339 Closed in the default model.

38. MAR04687, EC 1.2.1.5
   2 H+ + NADPH + phenylacetate → H2O + NADP+ + phenylacetaldehyde  (mitochondria)
   Genes: ALDH3B1 or ALDH3A1 or ALDH3B2 or ALDH1A3
   Evidence: PMID 17379813, 18621017 Closed in the default model.

39. MAR06988, EC 1.11.1.8
   2 H+ + H2O2 + 2 iodide → 2 H2O + iodine  (cytosol)
   Genes: TPO

40. MAR08543, EC 1.11.1.8
   3-iodo-L-tyrosine + iodine → 3,5-diiodo-L-tyrosine + H+ + iodide  (cytosol)
   Genes: TPO

41. MAR08544, EC 1.11.1.8
   iodine + tyrosine → 3-iodo-L-tyrosine + H+ + iodide  (cytosol)
   Genes: TPO

42. MAR08533, EC 1.14.18.1
   2 2-carboxy-2,3-dihydro-5,6-dihydroxyindole + O2 → 2 H2O + 2 L-dopachrome  (cytosol)
   Genes: TYR Closed in the default model.

43. MAR09733
   H+ + L-dopachrome → CO2 + 5,6-dihydroxyindole  (cytosol) Closed in the default model.

44. MAR09734, EC 1.14.18.1
   O2 + 2 5,6-dihydroxyindole → 2 H2O + 2 indole-5,6-quinone  (cytosol)
   Genes: TYR Closed in the default model.

45. MAR08540
   5,6-dihydroxyindole-2-carboxylate + O2 + indole-5,6-quinone → H2O + eumelanin  (cytosol) Closed in the default model.

46. RE3198C (MAR03599)
   H+ + L-dopachrome + NADH → 2-carboxy-2,3-dihydro-5,6-dihydroxyindole + NAD+  (cytosol)
   Evidence: PMID 11744399 Closed in the default model.

47. L-Dopachrome Decarboxylation (MAR12012)
   H+ + L-dopachrome → CO2 + dopaminochrome  (cytosol)
   Evidence: PMID 23683503 Closed in the default model.

48. 2, 3-Dihydro-1H-Indole-5, 6-Dione Tautomerization (MAR12022)
   2,3-Dihydro-1H-Indole-5,6-Dione ⇌ dopaminochrome  (cytosol)

49. Tyrosinase: 5, 6-Dihydroxyindole Oxygen Oxidoreductase (MAR12024), EC 1.14.18.1
   2 dopaminochrome + O2 → 2 H2O + 2 indole-5,6-quinone  (cytosol)
   Genes: TYR
   Evidence: PMID 24548101 Closed in the default model.

50. Leukoaminochrome Autoxidation (MAR12019)
   leukoaminochrome + O2 → H2O2 + 2,3-Dihydro-1H-Indole-5,6-Dione  (cytosol)
   Evidence: PMID 22966478

51. Dt-Diaphorase: NADP Quinone Oxireductase (MAR12020)
   H+ + NADPH + 2,3-Dihydro-1H-Indole-5,6-Dione → leukoaminochrome + NADP+  (cytosol)
   Genes: NQO1
   Evidence: PMID 22966478 Closed in the default model.

52. Dt-Diaphorase: NAD Quinone Oxireductase (MAR12021)
   H+ + NADH + 2,3-Dihydro-1H-Indole-5,6-Dione → leukoaminochrome + NAD+  (cytosol)
   Genes: NQO1
   Evidence: PMID 22966478 Closed in the default model.

53. 2, 3-Dihydro-1H-Indole-5, 6-Dione Glutathione Conjugation (MAR12023), EC 2.5.1.18
   GSH + 2,3-Dihydro-1H-Indole-5,6-Dione → 4-S-Glutathionyl-5,6-Dihydroxyindoline  (cytosol)
   Genes: GSTM2
   Evidence: PMID 24548101 Closed in the default model.